Pyruvate metabolism in Fusobacterium ulcerans
Subsystem of 861.5 (emmamglass/Bacterial_Pathogens_GENRE_Database), a genome-scale metabolic model of Fusobacterium ulcerans. It holds 11 reactions and 19 genes.
The model file names no subsystems; reactions are grouped by the subsystem or pathway that their identifiers have in BiGG, VMH, KEGG or MetaCyc, so a group may be only a fragment of its pathway.
The model names genes by KEGG entries, such as ful:C4N20_01110. These are probably homologs, not this organism's own genes.

1. 'malic' enzyme (rxn37872_c), EC 1.1.1.38, 1.1.1.39
   NAD + L-Malate <=> NADH + CO2 + Pyruvate  (cytosol)
   Genes: ful:C4N20_01110

2. L-Lactate Dehydrogenase (Ferricytochrome) (rxn35452_c), EC 1.1.2.3
   2 Cytochrome c3+ + L-Lactate <=> Pyruvate + 2 H+ + 2 Cytochrome c2+  (cytosol)
   Genes: spiu:SPICUR_03650

3. Ppdk (rxn20655_c), EC 2.7.9.1
   ATP + Phosphate + Pyruvate => PPi + AMP + Phosphoenolpyruvate + 2 H+  (cytosol)
   Genes: ful:C4N20_09875

4. NTP:pyruvate O2-phosphotransferase (rxn01667_c), EC 2.7.1.40
   NTP + Pyruvate <=> NDP + Phosphoenolpyruvate + H+  (cytosol)
   Genes: ful:C4N20_13090 or ful:C4N20_05140

5. D-Lactate Dehydrogenase (rxn34235_c), EC 1.1.1.28
   NAD + D-Lactate <=> NADH + Pyruvate + H+  (cytosol)
   Genes: ful:C4N20_06770 or cac:CA_C2691

6. Pyruvate Formate Lyase (rxn34258_c), EC 2.3.1.54
   CoA + Pyruvate <=> Acetyl-CoA + Formate  (cytosol)
   Genes: ful:C4N20_05465

7. Acetyl-CoA:propanoate CoA-transferase (rxn00677_c), EC 2.8.3.1
   Propionate + Acetyl-CoA <=> Acetate + Propionyl-CoA  (cytosol)
   Genes: ful:C4N20_10235

8. ATP:acetate adenylyltransferase (rxn32413_c), EC 6.2.1.1
   ATP + Acetate => Acetyl adenylate + PPi  (cytosol)
   Genes: msv:Mesil_1587

9. Acetyl Adenylate:Coa Acetyltransferase (rxn33484_c), EC 6.2.1.1
   CoA + Acetyl adenylate <=> AMP + Acetyl-CoA + H+  (cytosol)
   Genes: msv:Mesil_1587

10. Glyoxalase Ii (rxn33079_c), EC 3.1.2.6
   (R)-S-Lactoylglutathione + H2O <=> GSH + D-Lactate + H+  (cytosol)
   Genes: haxi:HAALTHF_35130n or ful:C4N20_11880 or sca:SCA_1167 or tch:CHITON_0219 or gac:GACE_1621 or ssch:LH95_06060 or cck:Ccar_10345

11. (R)-S-Lactoylglutathione methylglyoxal-lyase (isomerizing) (rxn38132_c), EC 4.4.1.5
   (R)-S-Lactoylglutathione <=> GSH + 2-Oxopropanal  (cytosol)
   Genes: ful:C4N20_09130 or coh:EAV92_14300